One subsystem of AGORA2 Escherichia coli PA31, a genome-scale metabolic model of Escherichia coli PA31, version 2.01: 126 reactions and 10 genes.

1. 2-methylpropionyl-ACPmalonyl-[acyl-carrier-protein] C-acyltransferase (decarboxylating), EC 2.3.1.41
   2-methylpropionyl-ACP,isobutyryl-ACP + H+ + Malonyl-[acyl-carrier protein] → 4-methyl-3-oxo-pentanoyl-ACP + acyl carrier protein + CO2  (cytosol)
   Genes: ECPA31_RS17975 and (ECPA31_RS17955 or ECPA31_RS18755)

2. 4-methyl-3-oxo-pentanoyl-ACPNADP+ oxidoreductase, EC 1.1.1.100
   4-methyl-3-oxo-pentanoyl-ACP + H+ + NADPH ⇌ 4-methyl-3-hydroxy-pentanoyl-ACP + NADP+  (cytosol)
   Genes: ECPA31_RS18775 or ECPA31_RS17965

3. 3-methylbutanoyl-ACPmalonyl-[acyl-carrier-protein] C-acyltransferase (decarboxylating), EC 2.3.1.41
   3-methylbutanoyl-ACP,isovaleryl-ACP + H+ + Malonyl-[acyl-carrier protein] → 5-methyl-3-oxo-hexanoyl-ACP + acyl carrier protein + CO2  (cytosol)
   Genes: (ECPA31_RS18755 or ECPA31_RS17955) and ECPA31_RS17975

4. 5-methyl-3-oxo-hexanoyl-ACPNADP+ oxidoreductase, EC 1.1.1.100
   5-methyl-3-oxo-hexanoyl-ACP + H+ + NADPH ⇌ 5-methyl-3-hydroxy-hexanoyl-ACP + NADP+  (cytosol)
   Genes: ECPA31_RS17965 or ECPA31_RS18775

5. 5-methyl-3-hydroxy-hexanoyl-ACP hydro-lyase, EC 4.2.1.59
   5-methyl-3-hydroxy-hexanoyl-ACP → 5-methyl-trans-hex-2-enoyl-ACP + H2O  (cytosol)

6. 5-methyl-trans-hex-2-enoyl-ACPNAD+ oxidoreductase (A-specific), EC 1.3.1.9
   5-methyl-trans-hex-2-enoyl-ACP + H+ + NADH → 5-methyl-hexanoyl-ACP + NAD+  (cytosol)
   Genes: ECPA31_RS16330

7. 5-methyl-hexanoyl-ACPmalonyl-[acyl-carrier-protein] C-acyltransferase (decarboxylating), EC 2.3.1.41
   5-methyl-hexanoyl-ACP + H+ + Malonyl-[acyl-carrier protein] → 7-methyl-3-oxo-octanoyl-ACP + acyl carrier protein + CO2  (cytosol)
   Genes: (ECPA31_RS18755 or ECPA31_RS17955) and ECPA31_RS17975

8. 7-methyl-3-oxo-octanoyl-ACPNADP+ oxidoreductase, EC 1.1.1.100
   7-methyl-3-oxo-octanoyl-ACP + H+ + NADPH ⇌ 7-methyl-3-hydroxy-octanoyl-ACP + NADP+  (cytosol)
   Genes: ECPA31_RS17965 or ECPA31_RS18775

9. 7-methyl-3-hydroxy-octanoyl-ACP hydro-lyase, EC 4.2.1.59
   7-methyl-3-hydroxy-octanoyl-ACP → 7-methyl-trans-oct-2-enoyl-ACP + H2O  (cytosol)

10. 7-methyl-trans-oct-2-enoyl-ACPNAD+ oxidoreductase (A-specific), EC 1.3.1.9
   7-methyl-trans-oct-2-enoyl-ACP + H+ + NADH → 7-methyl-octanoyl-ACP + NAD+  (cytosol)
   Genes: ECPA31_RS16330

11. 7-methyl-octanoyl-ACPmalonyl-[acyl-carrier-protein] C-acyltransferase (decarboxylating), EC 2.3.1.41
   7-methyl-octanoyl-ACP + H+ + Malonyl-[acyl-carrier protein] → 9-methyl-3-oxo-decanoyl-ACP + acyl carrier protein + CO2  (cytosol)
   Genes: ECPA31_RS17975 and (ECPA31_RS18755 or ECPA31_RS17955)

12. 9-methyl-3-oxo-decanoyl-ACPNADP+ oxidoreductase, EC 1.1.1.100
   9-methyl-3-oxo-decanoyl-ACP + H+ + NADPH ⇌ 9-methyl-3-hydroxy-decanoyl-ACP + NADP+  (cytosol)
   Genes: ECPA31_RS17965 or ECPA31_RS18775

13. 9-methyl-3-hydroxy-decanoyl-ACP hydro-lyase, EC 4.2.1.59
   9-methyl-3-hydroxy-decanoyl-ACP → 9-methyl-trans-dec-2-enoyl-ACP + H2O  (cytosol)

14. 9-methyl-trans-dec-2-enoyl-ACPNAD+ oxidoreductase (A-specific), EC 1.3.1.9
   9-methyl-trans-dec-2-enoyl-ACP + H+ + NADH → 9-methyl-decanoyl-ACP + NAD+  (cytosol)
   Genes: ECPA31_RS16330

15. 9-methyl-decanoyl-ACPmalonyl-[acyl-carrier-protein] C-acyltransferase (decarboxylating), EC 2.3.1.41
   9-methyl-decanoyl-ACP + H+ + Malonyl-[acyl-carrier protein] → 11-methyl-3-oxo-dodecanoyl-ACP + acyl carrier protein + CO2  (cytosol)
   Genes: (ECPA31_RS17955 or ECPA31_RS18755) and ECPA31_RS17975

16. 11-methyl-3-oxo-dodecanoyl-ACPNADP+ oxidoreductase, EC 1.1.1.100
   11-methyl-3-oxo-dodecanoyl-ACP + H+ + NADPH ⇌ 11-methyl-3-hydroxy-dodecanoyl-ACP + NADP+  (cytosol)
   Genes: ECPA31_RS17965 or ECPA31_RS18775

17. 11-methyl-3-hydroxy-dodecanoyl-ACP hydro-lyase, EC 4.2.1.59
   11-methyl-3-hydroxy-dodecanoyl-ACP → 11-methyl-trans-dodec-2-enoyl-ACP + H2O  (cytosol)

18. 11-methyl-trans-dodec-2-enoyl-ACPNAD+ oxidoreductase (A-specific), EC 1.3.1.9
   11-methyl-trans-dodec-2-enoyl-ACP + H+ + NADH → 11-methyl-dodecanoyl-ACP + NAD+  (cytosol)
   Genes: ECPA31_RS16330

19. 11-methyl-dodecanoyl-ACPmalonyl-[acyl-carrier-protein] C-acyltransferase (decarboxylating), EC 2.3.1.41
   11-methyl-dodecanoyl-ACP + H+ + Malonyl-[acyl-carrier protein] → 13-methyl-3-oxo-tetra-decanoyl-ACP + acyl carrier protein + CO2  (cytosol)
   Genes: (ECPA31_RS17955 or ECPA31_RS18755) and ECPA31_RS17975

20. 13-methyl-3-oxo-tetra-decanoyl-ACPNADP+ oxidoreductase, EC 1.1.1.100
   13-methyl-3-oxo-tetra-decanoyl-ACP + H+ + NADPH ⇌ 13-methyl-3-hydroxy-tetra-decanoyl-ACP + NADP+  (cytosol)
   Genes: ECPA31_RS18775 or ECPA31_RS17965

21. 13-methyl-3-hydroxy-tetra-decanoyl-ACP hydro-lyase, EC 4.2.1.59
   13-methyl-3-hydroxy-tetra-decanoyl-ACP → 13-methyl-trans-tetra-dec-2-enoyl-ACP + H2O  (cytosol)

22. 13-methyl-trans-tetra-dec-2-enoyl-ACPNAD+ oxidoreductase (A-specific), EC 1.3.1.9
   13-methyl-trans-tetra-dec-2-enoyl-ACP + H+ + NADH → 13-methyl-tetra-decanoyl-ACP + NAD+  (cytosol)
   Genes: ECPA31_RS16330

23. 13-methyl-tetra-decanoyl-ACPmalonyl-[acyl-carrier-protein] C-acyltransferase (decarboxylating), EC 2.3.1.41
   13-methyl-tetra-decanoyl-ACP + H+ + Malonyl-[acyl-carrier protein] → 15-methyl-3-oxo-hexa-decanoyl-ACP + acyl carrier protein + CO2  (cytosol)
   Genes: ECPA31_RS17975 and (ECPA31_RS18755 or ECPA31_RS17955)

24. 15-methyl-3-oxo-hexa-decanoyl-ACPNADP+ oxidoreductase, EC 1.1.1.100
   15-methyl-3-oxo-hexa-decanoyl-ACP + H+ + NADPH ⇌ 15-methyl-3-hydroxy-hexa-decanoyl-ACP + NADP+  (cytosol)
   Genes: ECPA31_RS17965 or ECPA31_RS18775

25. 15-methyl-3-hydroxy-hexa-decanoyl-ACP hydro-lyase, EC 4.2.1.59
   15-methyl-3-hydroxy-hexa-decanoyl-ACP → 15-methyl-trans-hexa-dec-2-enoyl-ACP + H2O  (cytosol)

26. 15-methyl-trans-hexa-dec-2-enoyl-ACPNAD+ oxidoreductase (A-specific), EC 1.3.1.9
   15-methyl-trans-hexa-dec-2-enoyl-ACP + H+ + NADH → 15-methyl-hexa-decanoyl-ACP + NAD+  (cytosol)
   Genes: ECPA31_RS16330

27. 4-methyl-3-oxo-hexanoyl-ACPmalonyl-[acyl-carrier-protein] C-acyltransferase (decarboxylating), EC 2.3.1.41
   2-methylbutanoyl-ACP,2-methylbutyryl-ACP + H+ + Malonyl-[acyl-carrier protein] → 4-methyl-3-oxo-hexanoyl-ACP + acyl carrier protein + CO2  (cytosol)
   Genes: (ECPA31_RS17955 or ECPA31_RS18755) and ECPA31_RS17975

28. 4-methyl-3-oxo-hexanoyl-ACPNADP+ oxidoreductase, EC 1.1.1.100
   4-methyl-3-oxo-hexanoyl-ACP + H+ + NADPH ⇌ 4-methyl-3-hydroxy-hexanoyl-ACP + NADP+  (cytosol)
   Genes: ECPA31_RS18775 or ECPA31_RS17965

29. 4-methyl-3-hydroxy-hexanoyl-ACP hydro-lyase, EC 4.2.1.59
   4-methyl-3-hydroxy-hexanoyl-ACP → 4-methyl-trans-hex-2-enoyl-ACP + H2O  (cytosol)

30. 4-methyl-trans-hex-2-enoyl-ACPNAD+ oxidoreductase (A-specific), EC 1.3.1.9
   4-methyl-trans-hex-2-enoyl-ACP + H+ + NADH → 4-methyl-hexanoyl-ACP + NAD+  (cytosol)
   Genes: ECPA31_RS16330

31. 4-methyl-hexanoyl-ACPmalonyl-[acyl-carrier-protein] C-acyltransferase (decarboxylating), EC 2.3.1.41
   4-methyl-hexanoyl-ACP + H+ + Malonyl-[acyl-carrier protein] → 6-methyl-3-oxo-octanoyl-ACP + acyl carrier protein + CO2  (cytosol)
   Genes: (ECPA31_RS18755 or ECPA31_RS17955) and ECPA31_RS17975

32. 6-methyl-3-oxo-octanoyl-ACPNADP+ oxidoreductase, EC 1.1.1.100
   6-methyl-3-oxo-octanoyl-ACP + H+ + NADPH ⇌ 6-methyl-3-hydroxy-octanoyl-ACP + NADP+  (cytosol)
   Genes: ECPA31_RS17965 or ECPA31_RS18775

33. 6-methyl-3-hydroxy-octanoyl-ACP hydro-lyase, EC 4.2.1.59
   6-methyl-3-hydroxy-octanoyl-ACP → 6-methyl-trans-oct-2-enoyl-ACP + H2O  (cytosol)

34. 6-methyl-trans-oct-2-enoyl-ACPNAD+ oxidoreductase (A-specific), EC 1.3.1.9
   6-methyl-trans-oct-2-enoyl-ACP + H+ + NADH → 6-methyl-octanoyl-ACP + NAD+  (cytosol)
   Genes: ECPA31_RS16330

35. 6-methyl-octanoyl-ACPmalonyl-[acyl-carrier-protein] C-acyltransferase (decarboxylating), EC 2.3.1.41
   6-methyl-octanoyl-ACP + H+ + Malonyl-[acyl-carrier protein] → 8-methyl-3-oxo-decanoyl-ACP + acyl carrier protein + CO2  (cytosol)
   Genes: (ECPA31_RS17955 or ECPA31_RS18755) and ECPA31_RS17975

36. 8-methyl-3-oxo-decanoyl-ACPNADP+ oxidoreductase, EC 1.1.1.100
   8-methyl-3-oxo-decanoyl-ACP + H+ + NADPH ⇌ 8-methyl-3-hydroxy-decanoyl-ACP + NADP+  (cytosol)
   Genes: ECPA31_RS18775 or ECPA31_RS17965

37. 8-methyl-3-hydroxy-decanoyl-ACP hydro-lyase, EC 4.2.1.59
   8-methyl-3-hydroxy-decanoyl-ACP → 8-methyl-trans-dec-2-enoyl-ACP + H2O  (cytosol)

38. 8-methyl-trans-dec-2-enoyl-ACPNAD+ oxidoreductase (A-specific), EC 1.3.1.9
   8-methyl-trans-dec-2-enoyl-ACP + H+ + NADH → 8-methyl-decanoyl-ACP + NAD+  (cytosol)
   Genes: ECPA31_RS16330

39. 8-methyl-decanoyl-ACPmalonyl-[acyl-carrier-protein] C-acyltransferase (decarboxylating), EC 2.3.1.41
   8-methyl-decanoyl-ACP + H+ + Malonyl-[acyl-carrier protein] → 10-methyl-3-oxo-dodecanoyl-ACP + acyl carrier protein + CO2  (cytosol)
   Genes: ECPA31_RS17975 and (ECPA31_RS18755 or ECPA31_RS17955)

40. 10-methyl-3-oxo-dodecanoyl-ACPNADP+ oxidoreductase, EC 1.1.1.100
   10-methyl-3-oxo-dodecanoyl-ACP + H+ + NADPH ⇌ 10-methyl-3-hydroxy-dodecanoyl-ACP + NADP+  (cytosol)
   Genes: ECPA31_RS18775 or ECPA31_RS17965

41. 10-methyl-3-hydroxy-dodecanoyl-ACP hydro-lyase, EC 4.2.1.59
   10-methyl-3-hydroxy-dodecanoyl-ACP → 10-methyl-trans-dodec-2-enoyl-ACP + H2O  (cytosol)

42. 10-methyl-trans-dodec-2-enoyl-ACPNAD+ oxidoreductase (A-specific), EC 1.3.1.9
   10-methyl-trans-dodec-2-enoyl-ACP + H+ + NADH → 10-methyl-dodecanoyl-ACP + NAD+  (cytosol)
   Genes: ECPA31_RS16330

43. 10-methyl-dodecanoyl-ACPmalonyl-[acyl-carrier-protein] C-acyltransferase (decarboxylating), EC 2.3.1.41
   10-methyl-dodecanoyl-ACP + H+ + Malonyl-[acyl-carrier protein] → 12-methyl-3-oxo-tetra-decanoyl-ACP + acyl carrier protein + CO2  (cytosol)
   Genes: ECPA31_RS17975 and (ECPA31_RS17955 or ECPA31_RS18755)

44. 12-methyl-3-oxo-tetra-decanoyl-ACPNADP+ oxidoreductase, EC 1.1.1.100
   12-methyl-3-oxo-tetra-decanoyl-ACP + H+ + NADPH ⇌ 12-methyl-3-hydroxy-tetra-decanoyl-ACP + NADP+  (cytosol)
   Genes: ECPA31_RS18775 or ECPA31_RS17965

45. 12-methyl-3-hydroxy-tetra-decanoyl-ACP hydro-lyase, EC 4.2.1.59
   12-methyl-3-hydroxy-tetra-decanoyl-ACP → 12-methyl-trans-tetra-dec-2-enoyl-ACP + H2O  (cytosol)

46. 12-methyl-trans-tetra-dec-2-enoyl-ACPNAD+ oxidoreductase (A-specific), EC 1.3.1.9
   12-methyl-trans-tetra-dec-2-enoyl-ACP + H+ + NADH → 12-methyl-tetra-decanoyl-ACP + NAD+  (cytosol)
   Genes: ECPA31_RS16330

47. 12-methyl-tetra-decanoyl-ACPmalonyl-[acyl-carrier-protein] C-acyltransferase (decarboxylating), EC 2.3.1.41
   12-methyl-tetra-decanoyl-ACP + H+ + Malonyl-[acyl-carrier protein] → 14-methyl-3-oxo-hexa-decanoyl-ACP + acyl carrier protein + CO2  (cytosol)
   Genes: (ECPA31_RS18755 or ECPA31_RS17955) and ECPA31_RS17975

48. 14-methyl-3-oxo-hexa-decanoyl-ACPNADP+ oxidoreductase, EC 1.1.1.100
   14-methyl-3-oxo-hexa-decanoyl-ACP + H+ + NADPH ⇌ 14-methyl-3-hydroxy-hexa-decanoyl-ACP + NADP+  (cytosol)
   Genes: ECPA31_RS18775 or ECPA31_RS17965

49. 14-methyl-3-hydroxy-hexa-decanoyl-ACP hydro-lyase, EC 4.2.1.59
   14-methyl-3-hydroxy-hexa-decanoyl-ACP → 14-methyl-trans-hexa-dec-2-enoyl-ACP + H2O  (cytosol)

50. 14-methyl-trans-hexa-dec-2-enoyl-ACPNAD+ oxidoreductase (A-specific), EC 1.3.1.9
   14-methyl-trans-hexa-dec-2-enoyl-ACP + H+ + NADH → 14-methyl-hexa-decanoyl-ACP + NAD+  (cytosol)
   Genes: ECPA31_RS16330

51. 10-methyl-trans-undec-2-enoyl-ACPNAD+ oxidoreductase (A-specific), EC 1.3.1.9
   10-methyl-trans-undec-2-enoyl-ACP + H+ + NADH → 10-methyl-undecanoyl-ACP + NAD+  (cytosol)
   Genes: ECPA31_RS16330

52. 10-methyl-undecanoyl-ACPmalonyl-[acyl-carrier-protein] C-acyltransferase (decarboxylating), EC 2.3.1.41
   10-methyl-undecanoyl-ACP + H+ + Malonyl-[acyl-carrier protein] → 12-methyl-3-oxo-tridecanoyl-ACP + acyl carrier protein + CO2  (cytosol)
   Genes: (ECPA31_RS18755 or ECPA31_RS17955) and ECPA31_RS17975

53. 12-methyl-3-oxo-tridecanoyl-ACPNADP+ oxidoreductase, EC 1.1.1.100
   12-methyl-3-oxo-tridecanoyl-ACP + H+ + NADPH ⇌ 12-methyl-3-hydroxy-tridecanoyl-ACP + NADP+  (cytosol)
   Genes: ECPA31_RS18775 or ECPA31_RS17965

54. 12-methyl-trans-tridec-2-enoyl-ACPNAD+ oxidoreductase (A-specific), EC 1.3.1.9
   12-methyl-trans-tridec-2-enoyl-ACP + H+ + NADH → 12-methyl-tridecanoyl-ACP + NAD+  (cytosol)
   Genes: ECPA31_RS16330

55. 12-methyl-tridecanoyl-ACPmalonyl-[acyl-carrier-protein] C-acyltransferase (decarboxylating), EC 2.3.1.41
   12-methyl-tridecanoyl-ACP + H+ + Malonyl-[acyl-carrier protein] → 14-methyl-3-oxo-pentadecanoyl-ACP + acyl carrier protein + CO2  (cytosol)
   Genes: (ECPA31_RS18755 or ECPA31_RS17955) and ECPA31_RS17975

56. 14-methyl-3-oxo-pentadecanoyl-ACPNADP+ oxidoreductase, EC 1.1.1.100
   14-methyl-3-oxo-pentadecanoyl-ACP + H+ + NADPH ⇌ 14-methyl-3-hydroxy-pentadecanoyl-ACP + NADP+  (cytosol)
   Genes: ECPA31_RS17965 or ECPA31_RS18775

57. 14-methyl-trans-pentadec-2-enoyl-ACPNAD+ oxidoreductase (A-specific), EC 1.3.1.9
   14-methyl-trans-pentadec-2-enoyl-ACP + H+ + NADH → 14-methyl-pentadecanoyl-ACP + NAD+  (cytosol)
   Genes: ECPA31_RS16330

58. 4-methyl-trans-pent-2-enoyl-ACPNAD+ oxidoreductase (A-specific), EC 1.3.1.9
   4-methyl-trans-pent-2-enoyl-ACP + H+ + NADH → 4-methyl-pentanoyl-ACP + NAD+  (cytosol)
   Genes: ECPA31_RS16330

59. 4-methyl-pentanoyl-ACPmalonyl-[acyl-carrier-protein] C-acyltransferase (decarboxylating), EC 2.3.1.41
   4-methyl-pentanoyl-ACP + H+ + Malonyl-[acyl-carrier protein] → 6-methyl-3-oxo-heptanoyl-ACP + acyl carrier protein + CO2  (cytosol)
   Genes: ECPA31_RS17975 and (ECPA31_RS17955 or ECPA31_RS18755)

60. 6-methyl-3-oxo-heptanoyl-ACPNADP+ oxidoreductase, EC 1.1.1.100
   6-methyl-3-oxo-heptanoyl-ACP + H+ + NADPH ⇌ 6-methyl-3-hydroxy-heptanoyl-ACP + NADP+  (cytosol)
   Genes: ECPA31_RS17965 or ECPA31_RS18775

61. 6-methyl-trans-hept-2-enoyl-ACPNAD+ oxidoreductase (A-specific), EC 1.3.1.9
   6-methyl-trans-hept-2-enoyl-ACP + H+ + NADH → 6-methyl-heptanoyl-ACP + NAD+  (cytosol)
   Genes: ECPA31_RS16330

62. 6-methyl-heptanoyl-ACPmalonyl-[acyl-carrier-protein] C-acyltransferase (decarboxylating), EC 2.3.1.41
   6-methyl-heptanoyl-ACP + H+ + Malonyl-[acyl-carrier protein] → 8-methyl-3-oxo-nonanoyl-ACP + acyl carrier protein + CO2  (cytosol)
   Genes: ECPA31_RS17975 and (ECPA31_RS17955 or ECPA31_RS18755)

63. 8-methyl-3-oxo-nonanoyl-ACPNADP+ oxidoreductase, EC 1.1.1.100
   8-methyl-3-oxo-nonanoyl-ACP + H+ + NADPH ⇌ 8-methyl-3-hydroxy-nonanoyl-ACP + NADP+  (cytosol)
   Genes: ECPA31_RS17965 or ECPA31_RS18775

64. 8-methyl-trans-non-2-enoyl-ACPNAD+ oxidoreductase (A-specific), EC 1.3.1.9
   8-methyl-trans-non-2-enoyl-ACP + H+ + NADH → 8-methyl-nonanoyl-ACP + NAD+  (cytosol)
   Genes: ECPA31_RS16330

65. 8-methyl-nonanoyl-ACPmalonyl-[acyl-carrier-protein] C-acyltransferase (decarboxylating), EC 2.3.1.41
   8-methyl-nonanoyl-ACP + H+ + Malonyl-[acyl-carrier protein] → 10-methyl-3-oxo-undecanoyl-ACP + acyl carrier protein + CO2  (cytosol)
   Genes: (ECPA31_RS17955 or ECPA31_RS18755) and ECPA31_RS17975

66. 10-methyl-3-oxo-undecanoyl-ACPNADP+ oxidoreductase, EC 1.1.1.100
   10-methyl-3-oxo-undecanoyl-ACP + H+ + NADPH ⇌ 10-methyl-3-hydroxy-undecanoyl-ACP + NADP+  (cytosol)
   Genes: ECPA31_RS18775 or ECPA31_RS17965

67. 3-hydroxyacyl-CoA dehydratase (3-hydroxyisobutyryl-CoA), EC 4.2.1.17
   2-Methylprop-2-enoyl-CoA + H2O → (S)-3-Hydroxyisobutyryl-CoA  (cytosol)
   Genes: ECPA31_RS10400 or ECPA31_RS02795

68. 2-Methylprop-2-enoyl-CoA (2-Methylbut-2-enoyl-CoA), EC 4.2.1.17
   2-methylcrotonoyl-CoA(4-) + H2O ⇌ (2S,3S)-3-hydroxy-2-methylbutanoyl-CoA(4-)  (cytosol)
   Genes: ECPA31_RS02795 or ECPA31_RS10400

69. 3-hydroxyacyl-CoA dehydrogenase (2-Methylacetoacetyl-CoA), EC 1.1.1.35
   (2S,3S)-3-hydroxy-2-methylbutanoyl-CoA(4-) + NAD+ ⇌ 2-methylacetoacetyl-CoA(4-) + H+ + NADH  (cytosol)
   Genes: unknown gene and (ECPA31_RS02795 or ECPA31_RS10400)

70. Fatty-Acid- Coenzyme A Ligase (Tetradecanoate), EC 6.2.1.3
   ATP + CoA + tetradecanoate (n-C14:0) → AMP + Diphosphate + Tetradecanoyl-CoA (n-C14:0CoA)  (cytosol)
   Genes: ECPA31_RS13860

71. C160 Fatty Acid Activation, EC 6.2.1.3
   ATP + CoA + Hexadecanoate (n-C16:0) → AMP + Palmitoyl-CoA (n-C16:0CoA) + Diphosphate  (cytosol)
   Genes: ECPA31_RS13860

72. Fatty-Acid- Coenzyme A Ligase (Hexadecenoate)
   ATP + CoA + Hexadecenoate (n-C16:1) ⇌ AMP + Hexadecenoyl-CoA (n-C16:1CoA) + Diphosphate  (cytosol)
   Genes: ECPA31_RS13860

73. C180 Fatty Acid Activation, EC 6.2.1.3
   ATP + CoA + octadecanoate (n-C18:0) → AMP + Diphosphate + Stearoyl-CoA (n-C18:0CoA)  (cytosol)
   Genes: ECPA31_RS13860

74. C181 Fatty Acid Activation, EC 6.2.1.3
   ATP + CoA + octadecenoate (n-C18:1) → AMP + Octadecenoyl-CoA (n-C18:1CoA) + Diphosphate  (cytosol)
   Genes: ECPA31_RS13860

75. fatty-acid--CoA ligase (ANTEISO15), EC 6.2.1.3
   ATP + CoA + Fatty acid (Anteiso-C15:0) ⇌ fa4coa,Anteiso-C15:0 CoA Anteisopentadecanoyl-CoA + AMP + Diphosphate  (cytosol)
   Genes: ECPA31_RS13860

76. fatty-acid--CoA ligase (ANTEISO17), EC 6.2.1.3
   ATP + CoA + Fatty acid (Anteiso-C17:0) ⇌ fa12coa,Anteiso-C17:0 CoA Anteisoheptadecanoyl-CoA + AMP + Diphosphate  (cytosol)
   Genes: ECPA31_RS13860

77. fatty-acid--CoA ligase (ISO14), EC 6.2.1.3
   ATP + CoA + Fatty acid (Iso-C14:0) ⇌ AMP + fa1coa,Iso-C14:0 CoA Isotetradecanoyl-CoA + Diphosphate  (cytosol)
   Genes: ECPA31_RS13860

78. fatty-acid--CoA ligase (ISO15), EC 6.2.1.3
   ATP + CoA + Fatty acid (Iso-C15:0) ⇌ AMP + fa3coa,Iso-C15:0 CoA Isopentadecanoyl-CoA + Diphosphate  (cytosol)
   Genes: ECPA31_RS13860

79. fatty-acid--CoA ligase (ISO16), EC 6.2.1.3
   ATP + CoA + Fatty acid (iso-C16:0) ⇌ AMP + fa6coa,Iso-C16:0 CoA Isohexadecanoyl-CoA + Diphosphate  (cytosol)
   Genes: ECPA31_RS13860

80. fatty-acid--CoA ligase (ISO17), EC 6.2.1.3
   ATP + CoA + Fatty acid (Iso-C17:0) ⇌ AMP + fa11coa, Iso-C17:0 CoA Isoheptadecanoyl-CoA + Diphosphate  (cytosol)
   Genes: ECPA31_RS13860

81. 3-hydroxyacyl-CoA dehydrogenase (acetoacetyl-CoA), EC 1.1.1.35
   Acetoacetyl-CoA + H+ + NADH ⇌ (S)-3-hydroxybutanoyl-CoA(4-) + NAD+  (cytosol)
   Genes: (ECPA31_RS10400 or ECPA31_RS02795) and unknown gene

82. 3-hydroxyacyl-CoA dehydratase (3-hydroxybutanoyl-CoA), EC 4.2.1.17
   (S)-3-hydroxybutanoyl-CoA(4-) ⇌ crotonoyl-CoA(4-) + H2O  (cytosol)
   Genes: ECPA31_RS10400 or ECPA31_RS02795

83. 3-hydroxyacyl-CoA dehydrogenase (3-oxohexanoyl-CoA), EC 1.1.1.35
   3-Oxohexanoyl-CoA + H+ + NADH ⇌ (S)-3-Hydroxyhexanoyl-CoA + NAD+  (cytosol)
   Genes: unknown gene and (ECPA31_RS02795 or ECPA31_RS10400)

84. 3-hydroxyacyl-CoA dehydrogenase (3-oxooctanoyl-CoA), EC 1.1.1.35
   3-Oxooctanoyl-CoA + H+ + NADH ⇌ (S)-3-Hydroxyoctanoyl-CoA + NAD+  (cytosol)
   Genes: unknown gene and (ECPA31_RS10400 or ECPA31_RS02795)

85. 3-hydroxyacyl-CoA dehydratase (3-hydroxyoctanoyl-CoA), EC 4.2.1.17
   (S)-3-Hydroxyoctanoyl-CoA ⇌ H2O + trans-Oct-2-enoyl-CoA  (cytosol)
   Genes: ECPA31_RS02795 or ECPA31_RS10400

86. 3-hydroxyacyl-CoA dehydrogenase (3-oxodecanoyl-CoA), EC 1.1.1.35
   3-Oxodecanoyl-CoA + H+ + NADH ⇌ (S)-3-Hydroxydecanoyl-CoA + NAD+  (cytosol)
   Genes: unknown gene and (ECPA31_RS02795 or ECPA31_RS10400)

87. 3-hydroxyacyl-CoA dehydratase (3-hydroxydecanoyl-CoA), EC 4.2.1.17
   (S)-3-Hydroxydecanoyl-CoA ⇌ trans-Dec-2-enoyl-CoA + H2O  (cytosol)
   Genes: ECPA31_RS02795 or ECPA31_RS10400

88. 3-hydroxyacyl-CoA dehydrogenase (3-oxododecanoyl-CoA), EC 1.1.1.35
   3-Oxododecanoyl-CoA + H+ + NADH ⇌ (S)-3-Hydroxydodecanoyl-CoA + NAD+  (cytosol)
   Genes: (ECPA31_RS10400 or ECPA31_RS02795) and unknown gene

89. 3-hydroxyacyl-CoA dehydratase (3-hydroxydodecanoyl-CoA), EC 4.2.1.17
   (S)-3-Hydroxydodecanoyl-CoA ⇌ trans-Dodec-2-enoyl-CoA + H2O  (cytosol)
   Genes: ECPA31_RS10400 or ECPA31_RS02795

90. 3-hydroxyacyl-CoA dehydrogenase (3-oxotetradecanoyl-CoA), EC 1.1.1.35
   3-Oxotetradecanoyl-CoA + H+ + NADH ⇌ (S)-3-Hydroxytetradecanoyl-CoA + NAD+  (cytosol)
   Genes: unknown gene and (ECPA31_RS10400 or ECPA31_RS02795)

91. 3-hydroxyacyl-CoA dehydratase (3-hydroxytetradecanoyl-CoA), EC 4.2.1.17
   (S)-3-Hydroxytetradecanoyl-CoA ⇌ H2O + trans-Tetradec-2-enoyl-CoA  (cytosol)
   Genes: ECPA31_RS02795 or ECPA31_RS10400

92. 3-hydroxyacyl-CoA dehydrogenase (3-oxohexadecanoyl-CoA), EC 1.1.1.35
   3-oxopalmitoyl-CoA(4-) + H+ + NADH ⇌ (S)-3-Hydroxyhexadecanoyl-CoA + NAD+  (cytosol)
   Genes: (ECPA31_RS10400 or ECPA31_RS02795) and unknown gene

93. 3-hydroxyacyl-CoA dehydratase (3-hydroxyhexadecanoyl-CoA), EC 4.2.1.17
   (S)-3-Hydroxyhexadecanoyl-CoA ⇌ H2O + trans-Hexadec-2-enoyl-CoA  (cytosol)
   Genes: ECPA31_RS10400 or ECPA31_RS02795

94. 3-hydroxyadipyl-CoA dehydrogenase (NADH), EC 1.1.1.35
   (3S)-3-Hydroxyadipyl-CoA + NAD+ → H+ + NADH + 3-Oxoadipyl-CoA  (cytosol)
   Genes: (ECPA31_RS10400 or ECPA31_RS02795) and unknown gene

95. beta-ketoacyl-ACP synthase, EC 2.3.1.41
   Acetyl-ACP + H+ + Malonyl-[acyl-carrier protein] → acyl carrier protein + Acetoacetyl-ACP + CO2  (cytosol)
   Genes: ((ECPA31_RS17955 or ECPA31_RS18755) and ECPA31_RS17975) or ECPA31_RS10480

96. 3-oxoacyl-[acyl-carrier-protein] reductase (n-C4:0), EC 1.1.1.100
   Acetoacetyl-ACP + H+ + NADPH ⇌ (3R)-3-Hydroxyacyl-[acyl-carrier protein] + NADP+  (cytosol)
   Genes: ECPA31_RS17965 or ECPA31_RS18775

97. 3-hydroxyacyl-[acyl-carrier-protein] dehydratase (n-C4:0), EC 4.2.1.59
   (3R)-3-Hydroxyacyl-[acyl-carrier protein] → But-2-enoyl-[acyl-carrier protein] + H2O  (cytosol)

98. enoyl-[acyl-carrier-protein] reductase (NADH) (n-C4:0), EC 1.3.1.9
   But-2-enoyl-[acyl-carrier protein] + H+ + NADH → Butyryl-ACP (n-C4:0ACP) + NAD+  (cytosol)
   Genes: ECPA31_RS16330

99. 3-oxoacyl-[acyl-carrier-protein] synthase (n-C6:0), EC 2.3.1.41
   Butyryl-ACP (n-C4:0ACP) + H+ + Malonyl-[acyl-carrier protein] → 3-Oxohexanoyl-[acyl-carrier protein] + acyl carrier protein + CO2  (cytosol)
   Genes: (ECPA31_RS17975 and (ECPA31_RS17955 or ECPA31_RS18755)) or ECPA31_RS10480

100. 3-oxoacyl-[acyl-carrier-protein] reductase (n-C6:0), EC 1.1.1.100
   3-Oxohexanoyl-[acyl-carrier protein] + H+ + NADPH ⇌ (R)-3-Hydroxyhexanoyl-[acyl-carrier protein] + NADP+  (cytosol)
   Genes: ECPA31_RS18775 or ECPA31_RS17965

101. 3-hydroxyacyl-[acyl-carrier-protein] dehydratase (n-C6:0), EC 4.2.1.59
   (R)-3-Hydroxyhexanoyl-[acyl-carrier protein] → H2O + trans-Hex-2-enoyl-[acyl-carrier protein]  (cytosol)

102. enoyl-[acyl-carrier-protein] reductase (NADH) (n-C6:0), EC 1.3.1.9
   H+ + NADH + trans-Hex-2-enoyl-[acyl-carrier protein] → Hexanoyl-ACP (n-C6:0ACP) + NAD+  (cytosol)
   Genes: ECPA31_RS16330

103. 3-oxoacyl-[acyl-carrier-protein] synthase (n-C8:0), EC 2.3.1.41
   H+ + Hexanoyl-ACP (n-C6:0ACP) + Malonyl-[acyl-carrier protein] → 3-Oxooctanoyl-[acyl-carrier protein] + acyl carrier protein + CO2  (cytosol)
   Genes: ((ECPA31_RS17955 or ECPA31_RS18755) and ECPA31_RS17975) or ECPA31_RS10480

104. 3-oxoacyl-[acyl-carrier-protein] reductase (n-C8:0), EC 1.1.1.100
   3-Oxooctanoyl-[acyl-carrier protein] + H+ + NADPH ⇌ (R)-3-Hydroxyoctanoyl-[acyl-carrier protein] + NADP+  (cytosol)
   Genes: ECPA31_RS17965 or ECPA31_RS18775

105. 3-hydroxyacyl-[acyl-carrier-protein] dehydratase (n-C8:0), EC 4.2.1.59
   (R)-3-Hydroxyoctanoyl-[acyl-carrier protein] → H2O + trans-Oct-2-enoyl-[acyl-carrier protein]  (cytosol)

106. enoyl-[acyl-carrier-protein] reductase (NADH) (n-C8:0), EC 1.3.1.9
   H+ + NADH + trans-Oct-2-enoyl-[acyl-carrier protein] → NAD+ + Octanoyl-ACP (n-C8:0ACP)  (cytosol)
   Genes: ECPA31_RS16330

107. 3-oxoacyl-[acyl-carrier-protein] synthase (n-C10:0), EC 2.3.1.41
   H+ + Malonyl-[acyl-carrier protein] + Octanoyl-ACP (n-C8:0ACP) → 3-Oxodecanoyl-[acyl-carrier protein] + acyl carrier protein + CO2  (cytosol)
   Genes: (ECPA31_RS17975 and (ECPA31_RS18755 or ECPA31_RS17955)) or ECPA31_RS10480

108. 3-oxoacyl-[acyl-carrier-protein] reductase (n-C10:0), EC 1.1.1.100
   3-Oxodecanoyl-[acyl-carrier protein] + H+ + NADPH ⇌ (R)-3-Hydroxydecanoyl-[acyl-carrier protein] + NADP+  (cytosol)
   Genes: ECPA31_RS18775 or ECPA31_RS17965

109. 3-hydroxyacyl-[acyl-carrier-protein] dehydratase (n-C10:0), EC 4.2.1.59
   (R)-3-Hydroxydecanoyl-[acyl-carrier protein] → H2O + trans-Dec-2-enoyl-[acyl-carrier protein]  (cytosol)

110. enoyl-[acyl-carrier-protein] reductase (NADH) (n-C10:0), EC 1.3.1.9
   H+ + NADH + trans-Dec-2-enoyl-[acyl-carrier protein] → Decanoyl-ACP (n-C10:0ACP) + NAD+  (cytosol)
   Genes: ECPA31_RS16330

111. 3-oxoacyl-[acyl-carrier-protein] synthase (n-C12:0), EC 2.3.1.41
   Decanoyl-ACP (n-C10:0ACP) + H+ + Malonyl-[acyl-carrier protein] → 3-Oxododecanoyl-[acyl-carrier protein] + acyl carrier protein + CO2  (cytosol)
   Genes: (ECPA31_RS17975 and (ECPA31_RS17955 or ECPA31_RS18755)) or ECPA31_RS10480

112. 3-oxoacyl-[acyl-carrier-protein] reductase (n-C12:0), EC 1.1.1.100
   3-Oxododecanoyl-[acyl-carrier protein] + H+ + NADPH ⇌ (R)-3-Hydroxydodecanoyl-[acyl-carrier protein] + NADP+  (cytosol)
   Genes: ECPA31_RS18775 or ECPA31_RS17965

113. 3-hydroxyacyl-[acyl-carrier-protein] dehydratase (n-C12:0), EC 4.2.1.59
   (R)-3-Hydroxydodecanoyl-[acyl-carrier protein] → H2O + trans-Dodec-2-enoyl-[acyl-carrier protein]  (cytosol)

114. enoyl-[acyl-carrier-protein] reductase (NADH) (n-C12:0), EC 1.3.1.9
   H+ + NADH + trans-Dodec-2-enoyl-[acyl-carrier protein] → Dodecanoyl-ACP (n-C12:0ACP) + NAD+  (cytosol)
   Genes: ECPA31_RS16330

115. 3-oxoacyl-[acyl-carrier-protein] synthase (n-C14:0), EC 2.3.1.41
   Dodecanoyl-ACP (n-C12:0ACP) + H+ + Malonyl-[acyl-carrier protein] → 3-Oxotetradecanoyl-[acyl-carrier protein] + acyl carrier protein + CO2  (cytosol)
   Genes: (ECPA31_RS17975 and (ECPA31_RS17955 or ECPA31_RS18755)) or ECPA31_RS10480

116. 3-oxoacyl-[acyl-carrier-protein] reductase (n-C14:0), EC 1.1.1.100
   3-Oxotetradecanoyl-[acyl-carrier protein] + H+ + NADPH ⇌ (R)-3-Hydroxytetradecanoyl-[acyl-carrier protein] + NADP+  (cytosol)
   Genes: ECPA31_RS18775 or ECPA31_RS17965

117. 3-hydroxyacyl-[acyl-carrier-protein] dehydratase (n-C14:0), EC 4.2.1.59
   (R)-3-Hydroxytetradecanoyl-[acyl-carrier protein] → H2O + trans-Tetradec-2-enoyl-[acyl-carrier protein]  (cytosol)

118. enoyl-[acyl-carrier-protein] reductase (NADH) (n-C14:0), EC 1.3.1.9
   H+ + NADH + trans-Tetradec-2-enoyl-[acyl-carrier protein] → Myristoyl-ACP (n-C14:0ACP) + NAD+  (cytosol)
   Genes: ECPA31_RS16330

119. 3-oxoacyl-[acyl-carrier-protein] synthase (n-C16:0), EC 2.3.1.41
   H+ + Malonyl-[acyl-carrier protein] + Myristoyl-ACP (n-C14:0ACP) → 3-Oxohexadecanoyl-[acyl-carrier protein] + acyl carrier protein + CO2  (cytosol)
   Genes: ((ECPA31_RS17955 or ECPA31_RS18755) and ECPA31_RS17975) or ECPA31_RS10480

120. 3-oxoacyl-[acyl-carrier-protein] reductase (n-C16:0), EC 1.1.1.100
   3-Oxohexadecanoyl-[acyl-carrier protein] + H+ + NADPH ⇌ R-3-hydroxypalmitoyl-[acyl-carrier protein] + NADP+  (cytosol)
   Genes: ECPA31_RS18775 or ECPA31_RS17965

121. 3-hydroxyacyl-[acyl-carrier-protein] dehydratase (n-C16:0), EC 4.2.1.59
   R-3-hydroxypalmitoyl-[acyl-carrier protein] → H2O + trans-Hexadec-2-enoyl-[acyl-carrier protein]  (cytosol)

122. enoyl-[acyl-carrier-protein] reductase (NADH) (n-C16:0), EC 1.3.1.9
   H+ + NADH + trans-Hexadec-2-enoyl-[acyl-carrier protein] → NAD+ + Palmitoyl-ACP (n-C16:0ACP)  (cytosol)
   Genes: ECPA31_RS16330

123. 3-oxoacyl-[acyl-carrier-protein] synthase (n-C18:0), EC 2.3.1.41
   H+ + Malonyl-[acyl-carrier protein] + Palmitoyl-ACP (n-C16:0ACP) → 3-Oxooctadecanoyl-[acyl-carrier protein] + acyl carrier protein + CO2  (cytosol)
   Genes: (ECPA31_RS18755 or ECPA31_RS17955) and ECPA31_RS17975

124. 3-oxoacyl-[acyl-carrier-protein] reductase (n-C18:0), EC 1.1.1.100
   3-Oxooctadecanoyl-[acyl-carrier protein] + H+ + NADPH ⇌ (R)-3-Hydroxyoctadecanoyl-[acyl-carrier protein] + NADP+  (cytosol)
   Genes: ECPA31_RS18775 or ECPA31_RS17965

125. 3-hydroxyacyl-[acyl-carrier-protein] dehydratase (n-C18:0), EC 4.2.1.59
   (R)-3-Hydroxyoctadecanoyl-[acyl-carrier protein] → H2O + trans-octadec-2-enoyl-[acyl-carrier protein]  (cytosol)

126. enoyl-[acyl-carrier-protein] reductase (NADH) (n-C18:0), EC 1.3.1.9
   H+ + NADH + trans-octadec-2-enoyl-[acyl-carrier protein] → NAD+ + Octadecanoyl-ACP (n-C18:0ACP)  (cytosol)
   Genes: ECPA31_RS16330

Subsystem: Fatty acid synthesis